Fatty acid synthesis in Clostridioides difficile 050 P50 2011
Subsystem of AGORA2 Clostridioides difficile 050 P50 2011, a genome-scale metabolic model of Clostridioides difficile 050 P50 2011, version 2.01. It holds 109 reactions and 8 genes.

1. 10-methyl-undecanoyl-ACPmalonyl-[acyl-carrier-protein] C-acyltransferase (decarboxylating) (3OAS10M11), EC 2.3.1.41
   10-methyl-undecanoyl-ACP + H+ + Malonyl-[acyl-carrier protein] -> 12-methyl-3-oxo-tridecanoyl-ACP + acyl carrier protein + CO2  (cytosol)
   Genes: HMPREF1123_RS02860 and HMPREF1123_RS02835

2. 12-methyl-3-oxo-tridecanoyl-ACPNADP+ oxidoreductase (3OAR12M13), EC 1.1.1.100
   12-methyl-3-oxo-tridecanoyl-ACP + H+ + NADPH <-> 12-methyl-3-hydroxy-tridecanoyl-ACP + NADP+  (cytosol)
   Genes: HMPREF1123_RS01900 or HMPREF1123_RS02850 or HMPREF1123_RS12665

3. 12-methyl-tridecanoyl-ACPmalonyl-[acyl-carrier-protein] C-acyltransferase (decarboxylating) (3OAS12M13), EC 2.3.1.41
   12-methyl-tridecanoyl-ACP + H+ + Malonyl-[acyl-carrier protein] -> 14-methyl-3-oxo-pentadecanoyl-ACP + acyl carrier protein + CO2  (cytosol)
   Genes: HMPREF1123_RS02860 and HMPREF1123_RS02835

4. 14-methyl-3-oxo-pentadecanoyl-ACPNADP+ oxidoreductase (3OAR14M15), EC 1.1.1.100
   14-methyl-3-oxo-pentadecanoyl-ACP + H+ + NADPH <-> 14-methyl-3-hydroxy-pentadecanoyl-ACP + NADP+  (cytosol)
   Genes: HMPREF1123_RS02850 or HMPREF1123_RS01900 or HMPREF1123_RS12665

5. 2-methylpropionyl-ACPmalonyl-[acyl-carrier-protein] C-acyltransferase (decarboxylating) (3OAS2M3), EC 2.3.1.41
   2-methylpropionyl-ACP,isobutyryl-ACP + H+ + Malonyl-[acyl-carrier protein] -> 4-methyl-3-oxo-pentanoyl-ACP + acyl carrier protein + CO2  (cytosol)
   Genes: HMPREF1123_RS02860 and HMPREF1123_RS02835

6. 4-methyl-3-oxo-pentanoyl-ACPNADP+ oxidoreductase (3OAR4M5), EC 1.1.1.100
   4-methyl-3-oxo-pentanoyl-ACP + H+ + NADPH <-> 4-methyl-3-hydroxy-pentanoyl-ACP + NADP+  (cytosol)
   Genes: HMPREF1123_RS12665 or HMPREF1123_RS01900 or HMPREF1123_RS02850

7. 3-methylbutanoyl-ACPmalonyl-[acyl-carrier-protein] C-acyltransferase (decarboxylating) (3OAS3M4), EC 2.3.1.41
   3-methylbutanoyl-ACP,isovaleryl-ACP + H+ + Malonyl-[acyl-carrier protein] -> 5-methyl-3-oxo-hexanoyl-ACP + acyl carrier protein + CO2  (cytosol)
   Genes: HMPREF1123_RS02860 and HMPREF1123_RS02835

8. 5-methyl-3-oxo-hexanoyl-ACPNADP+ oxidoreductase (3OAR5M6), EC 1.1.1.100
   5-methyl-3-oxo-hexanoyl-ACP + H+ + NADPH <-> 5-methyl-3-hydroxy-hexanoyl-ACP + NADP+  (cytosol)
   Genes: HMPREF1123_RS01900 or HMPREF1123_RS02850 or HMPREF1123_RS12665

9. 5-methyl-3-hydroxy-hexanoyl-ACP hydro-lyase (3HAD5M6), EC 4.2.1.59
   5-methyl-3-hydroxy-hexanoyl-ACP -> 5-methyl-trans-hex-2-enoyl-ACP + H2O  (cytosol)

10. 5-methyl-trans-hex-2-enoyl-ACPNAD+ oxidoreductase (A-specific) (EAR5M6x), EC 1.3.1.9
   5-methyl-trans-hex-2-enoyl-ACP + H+ + NADH -> 5-methyl-hexanoyl-ACP + NAD+  (cytosol)

11. 5-methyl-hexanoyl-ACPmalonyl-[acyl-carrier-protein] C-acyltransferase (decarboxylating) (3OAS5M6), EC 2.3.1.41
   5-methyl-hexanoyl-ACP + H+ + Malonyl-[acyl-carrier protein] -> 7-methyl-3-oxo-octanoyl-ACP + acyl carrier protein + CO2  (cytosol)
   Genes: HMPREF1123_RS02860 and HMPREF1123_RS02835

12. 7-methyl-3-oxo-octanoyl-ACPNADP+ oxidoreductase (3OAR7M8), EC 1.1.1.100
   7-methyl-3-oxo-octanoyl-ACP + H+ + NADPH <-> 7-methyl-3-hydroxy-octanoyl-ACP + NADP+  (cytosol)
   Genes: HMPREF1123_RS02850 or HMPREF1123_RS01900 or HMPREF1123_RS12665

13. 7-methyl-3-hydroxy-octanoyl-ACP hydro-lyase (3HAD7M8), EC 4.2.1.59
   7-methyl-3-hydroxy-octanoyl-ACP -> 7-methyl-trans-oct-2-enoyl-ACP + H2O  (cytosol)

14. 7-methyl-trans-oct-2-enoyl-ACPNAD+ oxidoreductase (A-specific) (EAR7M8x), EC 1.3.1.9
   7-methyl-trans-oct-2-enoyl-ACP + H+ + NADH -> 7-methyl-octanoyl-ACP + NAD+  (cytosol)

15. 7-methyl-octanoyl-ACPmalonyl-[acyl-carrier-protein] C-acyltransferase (decarboxylating) (3OAS7M8), EC 2.3.1.41
   7-methyl-octanoyl-ACP + H+ + Malonyl-[acyl-carrier protein] -> 9-methyl-3-oxo-decanoyl-ACP + acyl carrier protein + CO2  (cytosol)
   Genes: HMPREF1123_RS02860 and HMPREF1123_RS02835

16. 9-methyl-3-oxo-decanoyl-ACPNADP+ oxidoreductase (3OAR9M10), EC 1.1.1.100
   9-methyl-3-oxo-decanoyl-ACP + H+ + NADPH <-> 9-methyl-3-hydroxy-decanoyl-ACP + NADP+  (cytosol)
   Genes: HMPREF1123_RS12665 or HMPREF1123_RS02850 or HMPREF1123_RS01900

17. 9-methyl-3-hydroxy-decanoyl-ACP hydro-lyase (3HAD9M10), EC 4.2.1.59
   9-methyl-3-hydroxy-decanoyl-ACP -> 9-methyl-trans-dec-2-enoyl-ACP + H2O  (cytosol)

18. 9-methyl-trans-dec-2-enoyl-ACPNAD+ oxidoreductase (A-specific) (EAR9M10x), EC 1.3.1.9
   9-methyl-trans-dec-2-enoyl-ACP + H+ + NADH -> 9-methyl-decanoyl-ACP + NAD+  (cytosol)

19. 9-methyl-decanoyl-ACPmalonyl-[acyl-carrier-protein] C-acyltransferase (decarboxylating) (3OAS9M10), EC 2.3.1.41
   9-methyl-decanoyl-ACP + H+ + Malonyl-[acyl-carrier protein] -> 11-methyl-3-oxo-dodecanoyl-ACP + acyl carrier protein + CO2  (cytosol)
   Genes: HMPREF1123_RS02835 and HMPREF1123_RS02860

20. 11-methyl-3-oxo-dodecanoyl-ACPNADP+ oxidoreductase (3OAR11M12), EC 1.1.1.100
   11-methyl-3-oxo-dodecanoyl-ACP + H+ + NADPH <-> 11-methyl-3-hydroxy-dodecanoyl-ACP + NADP+  (cytosol)
   Genes: HMPREF1123_RS12665 or HMPREF1123_RS01900 or HMPREF1123_RS02850

21. 11-methyl-3-hydroxy-dodecanoyl-ACP hydro-lyase (3HAD11M12), EC 4.2.1.59
   11-methyl-3-hydroxy-dodecanoyl-ACP -> 11-methyl-trans-dodec-2-enoyl-ACP + H2O  (cytosol)

22. 11-methyl-trans-dodec-2-enoyl-ACPNAD+ oxidoreductase (A-specific) (EAR11M12x), EC 1.3.1.9
   11-methyl-trans-dodec-2-enoyl-ACP + H+ + NADH -> 11-methyl-dodecanoyl-ACP + NAD+  (cytosol)

23. 11-methyl-dodecanoyl-ACPmalonyl-[acyl-carrier-protein] C-acyltransferase (decarboxylating) (3OAS11M12), EC 2.3.1.41
   11-methyl-dodecanoyl-ACP + H+ + Malonyl-[acyl-carrier protein] -> 13-methyl-3-oxo-tetra-decanoyl-ACP + acyl carrier protein + CO2  (cytosol)
   Genes: HMPREF1123_RS02860 and HMPREF1123_RS02835

24. 13-methyl-3-oxo-tetra-decanoyl-ACPNADP+ oxidoreductase (3OAR13M14), EC 1.1.1.100
   13-methyl-3-oxo-tetra-decanoyl-ACP + H+ + NADPH <-> 13-methyl-3-hydroxy-tetra-decanoyl-ACP + NADP+  (cytosol)
   Genes: HMPREF1123_RS12665 or HMPREF1123_RS01900 or HMPREF1123_RS02850

25. 13-methyl-3-hydroxy-tetra-decanoyl-ACP hydro-lyase (3HAD13M14), EC 4.2.1.59
   13-methyl-3-hydroxy-tetra-decanoyl-ACP -> 13-methyl-trans-tetra-dec-2-enoyl-ACP + H2O  (cytosol)

26. 13-methyl-trans-tetra-dec-2-enoyl-ACPNAD+ oxidoreductase (A-specific) (EAR13M14x), EC 1.3.1.9
   13-methyl-trans-tetra-dec-2-enoyl-ACP + H+ + NADH -> 13-methyl-tetra-decanoyl-ACP + NAD+  (cytosol)

27. 13-methyl-tetra-decanoyl-ACPmalonyl-[acyl-carrier-protein] C-acyltransferase (decarboxylating) (3OAS13M14), EC 2.3.1.41
   13-methyl-tetra-decanoyl-ACP + H+ + Malonyl-[acyl-carrier protein] -> 15-methyl-3-oxo-hexa-decanoyl-ACP + acyl carrier protein + CO2  (cytosol)
   Genes: HMPREF1123_RS02835 and HMPREF1123_RS02860

28. 15-methyl-3-oxo-hexa-decanoyl-ACPNADP+ oxidoreductase (3OAR15M16), EC 1.1.1.100
   15-methyl-3-oxo-hexa-decanoyl-ACP + H+ + NADPH <-> 15-methyl-3-hydroxy-hexa-decanoyl-ACP + NADP+  (cytosol)
   Genes: HMPREF1123_RS12665 or HMPREF1123_RS02850 or HMPREF1123_RS01900

29. 15-methyl-3-hydroxy-hexa-decanoyl-ACP hydro-lyase (3HAD15M16), EC 4.2.1.59
   15-methyl-3-hydroxy-hexa-decanoyl-ACP -> 15-methyl-trans-hexa-dec-2-enoyl-ACP + H2O  (cytosol)

30. 15-methyl-trans-hexa-dec-2-enoyl-ACPNAD+ oxidoreductase (A-specific) (EAR15M16x), EC 1.3.1.9
   15-methyl-trans-hexa-dec-2-enoyl-ACP + H+ + NADH -> 15-methyl-hexa-decanoyl-ACP + NAD+  (cytosol)

31. 4-methyl-3-oxo-hexanoyl-ACPmalonyl-[acyl-carrier-protein] C-acyltransferase (decarboxylating) (3OAS4M3O6), EC 2.3.1.41
   2-methylbutanoyl-ACP,2-methylbutyryl-ACP + H+ + Malonyl-[acyl-carrier protein] -> 4-methyl-3-oxo-hexanoyl-ACP + acyl carrier protein + CO2  (cytosol)
   Genes: HMPREF1123_RS02860 and HMPREF1123_RS02835

32. 4-methyl-3-oxo-hexanoyl-ACPNADP+ oxidoreductase (3OAR4M6), EC 1.1.1.100
   4-methyl-3-oxo-hexanoyl-ACP + H+ + NADPH <-> 4-methyl-3-hydroxy-hexanoyl-ACP + NADP+  (cytosol)
   Genes: HMPREF1123_RS12665 or HMPREF1123_RS01900 or HMPREF1123_RS02850

33. 4-methyl-3-hydroxy-hexanoyl-ACP hydro-lyase (3HAD4M6), EC 4.2.1.59
   4-methyl-3-hydroxy-hexanoyl-ACP -> 4-methyl-trans-hex-2-enoyl-ACP + H2O  (cytosol)

34. 4-methyl-trans-hex-2-enoyl-ACPNAD+ oxidoreductase (A-specific) (EAR4M6x), EC 1.3.1.9
   4-methyl-trans-hex-2-enoyl-ACP + H+ + NADH -> 4-methyl-hexanoyl-ACP + NAD+  (cytosol)

35. 4-methyl-hexanoyl-ACPmalonyl-[acyl-carrier-protein] C-acyltransferase (decarboxylating) (3OAS4M6), EC 2.3.1.41
   4-methyl-hexanoyl-ACP + H+ + Malonyl-[acyl-carrier protein] -> 6-methyl-3-oxo-octanoyl-ACP + acyl carrier protein + CO2  (cytosol)
   Genes: HMPREF1123_RS02860 and HMPREF1123_RS02835

36. 6-methyl-3-oxo-octanoyl-ACPNADP+ oxidoreductase (3OAR6M8), EC 1.1.1.100
   6-methyl-3-oxo-octanoyl-ACP + H+ + NADPH <-> 6-methyl-3-hydroxy-octanoyl-ACP + NADP+  (cytosol)
   Genes: HMPREF1123_RS12665 or HMPREF1123_RS02850 or HMPREF1123_RS01900

37. 6-methyl-3-hydroxy-octanoyl-ACP hydro-lyase (3HAD6M8), EC 4.2.1.59
   6-methyl-3-hydroxy-octanoyl-ACP -> 6-methyl-trans-oct-2-enoyl-ACP + H2O  (cytosol)

38. 6-methyl-trans-oct-2-enoyl-ACPNAD+ oxidoreductase (A-specific) (EAR6M8x), EC 1.3.1.9
   6-methyl-trans-oct-2-enoyl-ACP + H+ + NADH -> 6-methyl-octanoyl-ACP + NAD+  (cytosol)

39. 6-methyl-octanoyl-ACPmalonyl-[acyl-carrier-protein] C-acyltransferase (decarboxylating) (3OAS6M8), EC 2.3.1.41
   6-methyl-octanoyl-ACP + H+ + Malonyl-[acyl-carrier protein] -> 8-methyl-3-oxo-decanoyl-ACP + acyl carrier protein + CO2  (cytosol)
   Genes: HMPREF1123_RS02835 and HMPREF1123_RS02860

40. 8-methyl-3-oxo-decanoyl-ACPNADP+ oxidoreductase (3OAR8M10), EC 1.1.1.100
   8-methyl-3-oxo-decanoyl-ACP + H+ + NADPH <-> 8-methyl-3-hydroxy-decanoyl-ACP + NADP+  (cytosol)
   Genes: HMPREF1123_RS12665 or HMPREF1123_RS01900 or HMPREF1123_RS02850

41. 8-methyl-3-hydroxy-decanoyl-ACP hydro-lyase (3HAD8M10), EC 4.2.1.59
   8-methyl-3-hydroxy-decanoyl-ACP -> 8-methyl-trans-dec-2-enoyl-ACP + H2O  (cytosol)

42. 8-methyl-trans-dec-2-enoyl-ACPNAD+ oxidoreductase (A-specific) (EAR8M10x), EC 1.3.1.9
   8-methyl-trans-dec-2-enoyl-ACP + H+ + NADH -> 8-methyl-decanoyl-ACP + NAD+  (cytosol)

43. 8-methyl-decanoyl-ACPmalonyl-[acyl-carrier-protein] C-acyltransferase (decarboxylating) (3OAS8M10), EC 2.3.1.41
   8-methyl-decanoyl-ACP + H+ + Malonyl-[acyl-carrier protein] -> 10-methyl-3-oxo-dodecanoyl-ACP + acyl carrier protein + CO2  (cytosol)
   Genes: HMPREF1123_RS02860 and HMPREF1123_RS02835

44. 10-methyl-3-oxo-dodecanoyl-ACPNADP+ oxidoreductase (3OAR10M12), EC 1.1.1.100
   10-methyl-3-oxo-dodecanoyl-ACP + H+ + NADPH <-> 10-methyl-3-hydroxy-dodecanoyl-ACP + NADP+  (cytosol)
   Genes: HMPREF1123_RS02850 or HMPREF1123_RS01900 or HMPREF1123_RS12665

45. 10-methyl-3-hydroxy-dodecanoyl-ACP hydro-lyase (3HAD10M12), EC 4.2.1.59
   10-methyl-3-hydroxy-dodecanoyl-ACP -> 10-methyl-trans-dodec-2-enoyl-ACP + H2O  (cytosol)

46. 10-methyl-trans-dodec-2-enoyl-ACPNAD+ oxidoreductase (A-specific) (EAR10M12x), EC 1.3.1.9
   10-methyl-trans-dodec-2-enoyl-ACP + H+ + NADH -> 10-methyl-dodecanoyl-ACP + NAD+  (cytosol)

47. 10-methyl-dodecanoyl-ACPmalonyl-[acyl-carrier-protein] C-acyltransferase (decarboxylating) (3OAS10M12), EC 2.3.1.41
   10-methyl-dodecanoyl-ACP + H+ + Malonyl-[acyl-carrier protein] -> 12-methyl-3-oxo-tetra-decanoyl-ACP + acyl carrier protein + CO2  (cytosol)
   Genes: HMPREF1123_RS02860 and HMPREF1123_RS02835

48. 12-methyl-3-oxo-tetra-decanoyl-ACPNADP+ oxidoreductase (3OAR12M14), EC 1.1.1.100
   12-methyl-3-oxo-tetra-decanoyl-ACP + H+ + NADPH <-> 12-methyl-3-hydroxy-tetra-decanoyl-ACP + NADP+  (cytosol)
   Genes: HMPREF1123_RS01900 or HMPREF1123_RS02850 or HMPREF1123_RS12665

49. 12-methyl-3-hydroxy-tetra-decanoyl-ACP hydro-lyase (3HAD12M14), EC 4.2.1.59
   12-methyl-3-hydroxy-tetra-decanoyl-ACP -> 12-methyl-trans-tetra-dec-2-enoyl-ACP + H2O  (cytosol)

50. 12-methyl-trans-tetra-dec-2-enoyl-ACPNAD+ oxidoreductase (A-specific) (EAR12M14x), EC 1.3.1.9
   12-methyl-trans-tetra-dec-2-enoyl-ACP + H+ + NADH -> 12-methyl-tetra-decanoyl-ACP + NAD+  (cytosol)

51. 12-methyl-tetra-decanoyl-ACPmalonyl-[acyl-carrier-protein] C-acyltransferase (decarboxylating) (3OAS12M14), EC 2.3.1.41
   12-methyl-tetra-decanoyl-ACP + H+ + Malonyl-[acyl-carrier protein] -> 14-methyl-3-oxo-hexa-decanoyl-ACP + acyl carrier protein + CO2  (cytosol)
   Genes: HMPREF1123_RS02860 and HMPREF1123_RS02835

52. 14-methyl-3-oxo-hexa-decanoyl-ACPNADP+ oxidoreductase (3OAR14M16), EC 1.1.1.100
   14-methyl-3-oxo-hexa-decanoyl-ACP + H+ + NADPH <-> 14-methyl-3-hydroxy-hexa-decanoyl-ACP + NADP+  (cytosol)
   Genes: HMPREF1123_RS12665 or HMPREF1123_RS01900 or HMPREF1123_RS02850

53. 14-methyl-3-hydroxy-hexa-decanoyl-ACP hydro-lyase (3HAD14M16), EC 4.2.1.59
   14-methyl-3-hydroxy-hexa-decanoyl-ACP -> 14-methyl-trans-hexa-dec-2-enoyl-ACP + H2O  (cytosol)

54. 14-methyl-trans-hexa-dec-2-enoyl-ACPNAD+ oxidoreductase (A-specific) (EAR14M16x), EC 1.3.1.9
   14-methyl-trans-hexa-dec-2-enoyl-ACP + H+ + NADH -> 14-methyl-hexa-decanoyl-ACP + NAD+  (cytosol)

55. 4-methyl-pentanoyl-ACPmalonyl-[acyl-carrier-protein] C-acyltransferase (decarboxylating) (3OAS4M5), EC 2.3.1.41
   4-methyl-pentanoyl-ACP + H+ + Malonyl-[acyl-carrier protein] -> 6-methyl-3-oxo-heptanoyl-ACP + acyl carrier protein + CO2  (cytosol)
   Genes: HMPREF1123_RS02835 and HMPREF1123_RS02860

56. 6-methyl-3-oxo-heptanoyl-ACPNADP+ oxidoreductase (3OAR6M7), EC 1.1.1.100
   6-methyl-3-oxo-heptanoyl-ACP + H+ + NADPH <-> 6-methyl-3-hydroxy-heptanoyl-ACP + NADP+  (cytosol)
   Genes: HMPREF1123_RS12665 or HMPREF1123_RS02850 or HMPREF1123_RS01900

57. 6-methyl-heptanoyl-ACPmalonyl-[acyl-carrier-protein] C-acyltransferase (decarboxylating) (3OAS6M7), EC 2.3.1.41
   6-methyl-heptanoyl-ACP + H+ + Malonyl-[acyl-carrier protein] -> 8-methyl-3-oxo-nonanoyl-ACP + acyl carrier protein + CO2  (cytosol)
   Genes: HMPREF1123_RS02835 and HMPREF1123_RS02860

58. 8-methyl-3-oxo-nonanoyl-ACPNADP+ oxidoreductase (3OAR8M9), EC 1.1.1.100
   8-methyl-3-oxo-nonanoyl-ACP + H+ + NADPH <-> 8-methyl-3-hydroxy-nonanoyl-ACP + NADP+  (cytosol)
   Genes: HMPREF1123_RS02850 or HMPREF1123_RS01900 or HMPREF1123_RS12665

59. 8-methyl-nonanoyl-ACPmalonyl-[acyl-carrier-protein] C-acyltransferase (decarboxylating) (3OAS8M9), EC 2.3.1.41
   8-methyl-nonanoyl-ACP + H+ + Malonyl-[acyl-carrier protein] -> 10-methyl-3-oxo-undecanoyl-ACP + acyl carrier protein + CO2  (cytosol)
   Genes: HMPREF1123_RS02835 and HMPREF1123_RS02860

60. 10-methyl-3-oxo-undecanoyl-ACPNADP+ oxidoreductase (3OAR10M11), EC 1.1.1.100
   10-methyl-3-oxo-undecanoyl-ACP + H+ + NADPH <-> 10-methyl-3-hydroxy-undecanoyl-ACP + NADP+  (cytosol)
   Genes: HMPREF1123_RS01900 or HMPREF1123_RS02850 or HMPREF1123_RS12665

61. 3-hydroxyacyl-CoA dehydratase (3-hydroxyisobutyryl-CoA) (ECOAH12), EC 4.2.1.17
   2-Methylprop-2-enoyl-CoA + H2O -> (S)-3-Hydroxyisobutyryl-CoA  (cytosol)

62. 3-hydroxyacyl-CoA ((R)-3-hydroxybutanoyl-CoA) (ECOAH1R), EC 4.2.1.55
   (R)-3-hydroxybutanoyl-CoA(4-) <-> crotonoyl-CoA(4-) + H2O  (cytosol)
   Genes: HMPREF1123_RS02330 or HMPREF1123_RS12890

63. 3-hydroxyacyl-CoA dehydratase (3-hydroxybutanoyl-CoA) (ECOAH1), EC 4.2.1.17
   (S)-3-hydroxybutanoyl-CoA(4-) <-> crotonoyl-CoA(4-) + H2O  (cytosol)

64. 2-Methylprop-2-enoyl-CoA (2-Methylbut-2-enoyl-CoA) (ECOAH9), EC 4.2.1.17
   2-methylcrotonoyl-CoA(4-) + H2O <-> (2S,3S)-3-hydroxy-2-methylbutanoyl-CoA(4-)  (cytosol)

65. 3-hydroxyacyl-CoA dehydrogenase (2-Methylacetoacetyl-CoA) (HACD9), EC 1.1.1.35
   (2S,3S)-3-hydroxy-2-methylbutanoyl-CoA(4-) + NAD+ <-> 2-methylacetoacetyl-CoA(4-) + H+ + NADH  (cytosol)

66. Fatty-Acid- Coenzyme A Ligase (Tetradecanoate) (FACOAL140i), EC 6.2.1.3
   ATP + CoA + tetradecanoate (n-C14:0) -> AMP + Diphosphate + Tetradecanoyl-CoA (n-C14:0CoA)  (cytosol)
   Genes: HMPREF1123_RS11685

67. C160 Fatty Acid Activation (FACOAL160i), EC 6.2.1.3
   ATP + CoA + Hexadecanoate (n-C16:0) -> AMP + Palmitoyl-CoA (n-C16:0CoA) + Diphosphate  (cytosol)
   Genes: HMPREF1123_RS11685

68. Fatty-Acid- Coenzyme A Ligase (Hexadecenoate) (FACOAL161)
   ATP + CoA + Hexadecenoate (n-C16:1) <-> AMP + Hexadecenoyl-CoA (n-C16:1CoA) + Diphosphate  (cytosol)
   Genes: HMPREF1123_RS11685

69. C180 Fatty Acid Activation (FACOAL180i), EC 6.2.1.3
   ATP + CoA + octadecanoate (n-C18:0) -> AMP + Diphosphate + Stearoyl-CoA (n-C18:0CoA)  (cytosol)
   Genes: HMPREF1123_RS11685

70. C181 Fatty Acid Activation (FACOAL181i), EC 6.2.1.3
   ATP + CoA + octadecenoate (n-C18:1) -> AMP + Octadecenoyl-CoA (n-C18:1CoA) + Diphosphate  (cytosol)
   Genes: HMPREF1123_RS11685

71. fatty-acid--CoA ligase (ANTEISO15) (FACOALAI15), EC 6.2.1.3
   ATP + CoA + Fatty acid (Anteiso-C15:0) <-> fa4coa,Anteiso-C15:0 CoA Anteisopentadecanoyl-CoA + AMP + Diphosphate  (cytosol)
   Genes: HMPREF1123_RS11685

72. fatty-acid--CoA ligase (ANTEISO17) (FACOALAI17), EC 6.2.1.3
   ATP + CoA + Fatty acid (Anteiso-C17:0) <-> fa12coa,Anteiso-C17:0 CoA Anteisoheptadecanoyl-CoA + AMP + Diphosphate  (cytosol)
   Genes: HMPREF1123_RS11685

73. fatty-acid--CoA ligase (ISO14) (FACOALI14), EC 6.2.1.3
   ATP + CoA + Fatty acid (Iso-C14:0) <-> AMP + fa1coa,Iso-C14:0 CoA Isotetradecanoyl-CoA + Diphosphate  (cytosol)
   Genes: HMPREF1123_RS11685

74. fatty-acid--CoA ligase (ISO15) (FACOALI15), EC 6.2.1.3
   ATP + CoA + Fatty acid (Iso-C15:0) <-> AMP + fa3coa,Iso-C15:0 CoA Isopentadecanoyl-CoA + Diphosphate  (cytosol)
   Genes: HMPREF1123_RS11685

75. fatty-acid--CoA ligase (ISO16) (FACOALI16), EC 6.2.1.3
   ATP + CoA + Fatty acid (iso-C16:0) <-> AMP + fa6coa,Iso-C16:0 CoA Isohexadecanoyl-CoA + Diphosphate  (cytosol)
   Genes: HMPREF1123_RS11685

76. fatty-acid--CoA ligase (ISO17) (FACOALI17), EC 6.2.1.3
   ATP + CoA + Fatty acid (Iso-C17:0) <-> AMP + fa11coa, Iso-C17:0 CoA Isoheptadecanoyl-CoA + Diphosphate  (cytosol)
   Genes: HMPREF1123_RS11685

77. 3-hydroxyacyl-CoA dehydrogenase (acetoacetyl-CoA) (HACD1), EC 1.1.1.35
   Acetoacetyl-CoA + H+ + NADH <-> (S)-3-hydroxybutanoyl-CoA(4-) + NAD+  (cytosol)

78. beta-ketoacyl-ACP synthase (KAS14), EC 2.3.1.41
   Acetyl-ACP + H+ + Malonyl-[acyl-carrier protein] -> acyl carrier protein + Acetoacetyl-ACP + CO2  (cytosol)
   Genes: HMPREF1123_RS02860 and HMPREF1123_RS02835

79. 3-oxoacyl-[acyl-carrier-protein] reductase (n-C4:0) (3OAR40), EC 1.1.1.100
   Acetoacetyl-ACP + H+ + NADPH <-> (3R)-3-Hydroxyacyl-[acyl-carrier protein] + NADP+  (cytosol)
   Genes: HMPREF1123_RS12665 or HMPREF1123_RS02850 or HMPREF1123_RS01900

80. 3-hydroxyacyl-[acyl-carrier-protein] dehydratase (n-C4:0) (3HAD40), EC 4.2.1.59
   (3R)-3-Hydroxyacyl-[acyl-carrier protein] -> But-2-enoyl-[acyl-carrier protein] + H2O  (cytosol)

81. enoyl-[acyl-carrier-protein] reductase (NADH) (n-C4:0) (EAR40x), EC 1.3.1.9
   But-2-enoyl-[acyl-carrier protein] + H+ + NADH -> Butyryl-ACP (n-C4:0ACP) + NAD+  (cytosol)

82. 3-oxoacyl-[acyl-carrier-protein] synthase (n-C6:0) (3OAS60), EC 2.3.1.41
   Butyryl-ACP (n-C4:0ACP) + H+ + Malonyl-[acyl-carrier protein] -> 3-Oxohexanoyl-[acyl-carrier protein] + acyl carrier protein + CO2  (cytosol)
   Genes: HMPREF1123_RS02835 and HMPREF1123_RS02860

83. 3-oxoacyl-[acyl-carrier-protein] reductase (n-C6:0) (3OAR60), EC 1.1.1.100
   3-Oxohexanoyl-[acyl-carrier protein] + H+ + NADPH <-> (R)-3-Hydroxyhexanoyl-[acyl-carrier protein] + NADP+  (cytosol)
   Genes: HMPREF1123_RS02850 or HMPREF1123_RS01900 or HMPREF1123_RS12665

84. 3-hydroxyacyl-[acyl-carrier-protein] dehydratase (n-C6:0) (3HAD60), EC 4.2.1.59
   (R)-3-Hydroxyhexanoyl-[acyl-carrier protein] -> H2O + trans-Hex-2-enoyl-[acyl-carrier protein]  (cytosol)

85. enoyl-[acyl-carrier-protein] reductase (NADH) (n-C6:0) (EAR60x), EC 1.3.1.9
   H+ + NADH + trans-Hex-2-enoyl-[acyl-carrier protein] -> Hexanoyl-ACP (n-C6:0ACP) + NAD+  (cytosol)

86. 3-oxoacyl-[acyl-carrier-protein] synthase (n-C8:0) (3OAS80), EC 2.3.1.41
   H+ + Hexanoyl-ACP (n-C6:0ACP) + Malonyl-[acyl-carrier protein] -> 3-Oxooctanoyl-[acyl-carrier protein] + acyl carrier protein + CO2  (cytosol)
   Genes: HMPREF1123_RS02835 and HMPREF1123_RS02860

87. 3-oxoacyl-[acyl-carrier-protein] reductase (n-C8:0) (3OAR80), EC 1.1.1.100
   3-Oxooctanoyl-[acyl-carrier protein] + H+ + NADPH <-> (R)-3-Hydroxyoctanoyl-[acyl-carrier protein] + NADP+  (cytosol)
   Genes: HMPREF1123_RS12665 or HMPREF1123_RS02850 or HMPREF1123_RS01900

88. 3-hydroxyacyl-[acyl-carrier-protein] dehydratase (n-C8:0) (3HAD80), EC 4.2.1.59
   (R)-3-Hydroxyoctanoyl-[acyl-carrier protein] -> H2O + trans-Oct-2-enoyl-[acyl-carrier protein]  (cytosol)

89. enoyl-[acyl-carrier-protein] reductase (NADH) (n-C8:0) (EAR80x), EC 1.3.1.9
   H+ + NADH + trans-Oct-2-enoyl-[acyl-carrier protein] -> NAD+ + Octanoyl-ACP (n-C8:0ACP)  (cytosol)

90. 3-oxoacyl-[acyl-carrier-protein] synthase (n-C10:0) (3OAS100), EC 2.3.1.41
   H+ + Malonyl-[acyl-carrier protein] + Octanoyl-ACP (n-C8:0ACP) -> 3-Oxodecanoyl-[acyl-carrier protein] + acyl carrier protein + CO2  (cytosol)
   Genes: HMPREF1123_RS02860 and HMPREF1123_RS02835

91. 3-oxoacyl-[acyl-carrier-protein] reductase (n-C10:0) (3OAR100), EC 1.1.1.100
   3-Oxodecanoyl-[acyl-carrier protein] + H+ + NADPH <-> (R)-3-Hydroxydecanoyl-[acyl-carrier protein] + NADP+  (cytosol)
   Genes: HMPREF1123_RS01900 or HMPREF1123_RS02850 or HMPREF1123_RS12665

92. 3-hydroxyacyl-[acyl-carrier-protein] dehydratase (n-C10:0) (3HAD100), EC 4.2.1.59
   (R)-3-Hydroxydecanoyl-[acyl-carrier protein] -> H2O + trans-Dec-2-enoyl-[acyl-carrier protein]  (cytosol)

93. enoyl-[acyl-carrier-protein] reductase (NADH) (n-C10:0) (EAR100x), EC 1.3.1.9
   H+ + NADH + trans-Dec-2-enoyl-[acyl-carrier protein] -> Decanoyl-ACP (n-C10:0ACP) + NAD+  (cytosol)

94. 3-oxoacyl-[acyl-carrier-protein] synthase (n-C12:0) (3OAS120), EC 2.3.1.41
   Decanoyl-ACP (n-C10:0ACP) + H+ + Malonyl-[acyl-carrier protein] -> 3-Oxododecanoyl-[acyl-carrier protein] + acyl carrier protein + CO2  (cytosol)
   Genes: HMPREF1123_RS02835 and HMPREF1123_RS02860

95. 3-oxoacyl-[acyl-carrier-protein] reductase (n-C12:0) (3OAR120), EC 1.1.1.100
   3-Oxododecanoyl-[acyl-carrier protein] + H+ + NADPH <-> (R)-3-Hydroxydodecanoyl-[acyl-carrier protein] + NADP+  (cytosol)
   Genes: HMPREF1123_RS02850 or HMPREF1123_RS01900 or HMPREF1123_RS12665

96. 3-hydroxyacyl-[acyl-carrier-protein] dehydratase (n-C12:0) (3HAD120), EC 4.2.1.59
   (R)-3-Hydroxydodecanoyl-[acyl-carrier protein] -> H2O + trans-Dodec-2-enoyl-[acyl-carrier protein]  (cytosol)

97. enoyl-[acyl-carrier-protein] reductase (NADH) (n-C12:0) (EAR120x), EC 1.3.1.9
   H+ + NADH + trans-Dodec-2-enoyl-[acyl-carrier protein] -> Dodecanoyl-ACP (n-C12:0ACP) + NAD+  (cytosol)

98. 3-oxoacyl-[acyl-carrier-protein] synthase (n-C14:0) (3OAS140), EC 2.3.1.41
   Dodecanoyl-ACP (n-C12:0ACP) + H+ + Malonyl-[acyl-carrier protein] -> 3-Oxotetradecanoyl-[acyl-carrier protein] + acyl carrier protein + CO2  (cytosol)
   Genes: HMPREF1123_RS02860 and HMPREF1123_RS02835

99. 3-oxoacyl-[acyl-carrier-protein] reductase (n-C14:0) (3OAR140), EC 1.1.1.100
   3-Oxotetradecanoyl-[acyl-carrier protein] + H+ + NADPH <-> (R)-3-Hydroxytetradecanoyl-[acyl-carrier protein] + NADP+  (cytosol)
   Genes: HMPREF1123_RS12665 or HMPREF1123_RS02850 or HMPREF1123_RS01900

100. 3-hydroxyacyl-[acyl-carrier-protein] dehydratase (n-C14:0) (3HAD140), EC 4.2.1.59
   (R)-3-Hydroxytetradecanoyl-[acyl-carrier protein] -> H2O + trans-Tetradec-2-enoyl-[acyl-carrier protein]  (cytosol)

101. enoyl-[acyl-carrier-protein] reductase (NADH) (n-C14:0) (EAR140x), EC 1.3.1.9
   H+ + NADH + trans-Tetradec-2-enoyl-[acyl-carrier protein] -> Myristoyl-ACP (n-C14:0ACP) + NAD+  (cytosol)

102. 3-oxoacyl-[acyl-carrier-protein] synthase (n-C16:0) (3OAS160), EC 2.3.1.41
   H+ + Malonyl-[acyl-carrier protein] + Myristoyl-ACP (n-C14:0ACP) -> 3-Oxohexadecanoyl-[acyl-carrier protein] + acyl carrier protein + CO2  (cytosol)
   Genes: HMPREF1123_RS02835 and HMPREF1123_RS02860

103. 3-oxoacyl-[acyl-carrier-protein] reductase (n-C16:0) (3OAR160), EC 1.1.1.100
   3-Oxohexadecanoyl-[acyl-carrier protein] + H+ + NADPH <-> R-3-hydroxypalmitoyl-[acyl-carrier protein] + NADP+  (cytosol)
   Genes: HMPREF1123_RS02850 or HMPREF1123_RS01900 or HMPREF1123_RS12665

104. 3-hydroxyacyl-[acyl-carrier-protein] dehydratase (n-C16:0) (3HAD160), EC 4.2.1.59
   R-3-hydroxypalmitoyl-[acyl-carrier protein] -> H2O + trans-Hexadec-2-enoyl-[acyl-carrier protein]  (cytosol)

105. enoyl-[acyl-carrier-protein] reductase (NADH) (n-C16:0) (EAR160x), EC 1.3.1.9
   H+ + NADH + trans-Hexadec-2-enoyl-[acyl-carrier protein] -> NAD+ + Palmitoyl-ACP (n-C16:0ACP)  (cytosol)

106. 3-oxoacyl-[acyl-carrier-protein] synthase (n-C18:0) (3OAS180), EC 2.3.1.41
   H+ + Malonyl-[acyl-carrier protein] + Palmitoyl-ACP (n-C16:0ACP) -> 3-Oxooctadecanoyl-[acyl-carrier protein] + acyl carrier protein + CO2  (cytosol)
   Genes: HMPREF1123_RS02860 and HMPREF1123_RS02835

107. 3-oxoacyl-[acyl-carrier-protein] reductase (n-C18:0) (3OAR180), EC 1.1.1.100
   3-Oxooctadecanoyl-[acyl-carrier protein] + H+ + NADPH <-> (R)-3-Hydroxyoctadecanoyl-[acyl-carrier protein] + NADP+  (cytosol)
   Genes: HMPREF1123_RS12665 or HMPREF1123_RS01900 or HMPREF1123_RS02850

108. 3-hydroxyacyl-[acyl-carrier-protein] dehydratase (n-C18:0) (3HAD180), EC 4.2.1.59
   (R)-3-Hydroxyoctadecanoyl-[acyl-carrier protein] -> H2O + trans-octadec-2-enoyl-[acyl-carrier protein]  (cytosol)

109. enoyl-[acyl-carrier-protein] reductase (NADH) (n-C18:0) (EAR180x), EC 1.3.1.9
   H+ + NADH + trans-octadec-2-enoyl-[acyl-carrier protein] -> NAD+ + Octadecanoyl-ACP (n-C18:0ACP)  (cytosol)